A KEGG organism pathway
Organism: Bacillus velezensis SQR9 (Prokaryotes > Bacteria > Bacilli > Bacillus)
Genes are placed on KEGG's reference pathway by orthology. The organism may not use every step.

[Reaction sequence 1 (genes listed for only part of it)]
1. GTP => Formamidopyrimidine nucleoside triphosphate. GTP + H2O <=> Formamidopyrimidine nucleoside triphosphate (R00428, EC 3.5.4.16). Catalysed by GTP cyclohydrolase IA: folE (V529_23620).
2. Formamidopyrimidine nucleoside triphosphate => 2,5-Diaminopyrimidine nucleoside triphosphate. Formamidopyrimidine nucleoside triphosphate + H2O <=> 2,5-Diaminopyrimidine nucleoside triphosphate + Formate (R05046, EC 3.5.4.16). Catalysed by GTP cyclohydrolase IA: folE.
3. 2,5-Diaminopyrimidine nucleoside triphosphate <=> 2,5-Diamino-6-(5'-triphosphoryl-3',4'-trihydroxy-2'-oxopentyl)-amino-4-oxopyrimidine (R05048, EC 3.5.4.16). Catalysed by GTP cyclohydrolase IA: folE.
4. 2,5-Diamino-6-(5'-triphosphoryl-3',4'-trihydroxy-2'-oxopentyl)-amino-4-oxopyrimidine => 7,8-Dihydroneopterin 3'-triphosphate. 7,8-Dihydroneopterin 3'-triphosphate + H2O <=> 2,5-Diamino-6-(5'-triphosphoryl-3',4'-trihydroxy-2'-oxopentyl)-amino-4-oxopyrimidine (R04639, EC 3.5.4.16). Catalysed by GTP cyclohydrolase IA: folE.
5. 7,8-Dihydroneopterin 3'-triphosphate => Dihydroneopterin phosphate. Reaction R04638. No gene is listed for this step.
6. Dihydroneopterin phosphate => 7,8-Dihydroneopterin. Reaction R04621. No gene is listed for this step.
Alternative to steps 5-6: 7,8-Dihydroneopterin 3'-triphosphate => 7,8-Dihydroneopterin. 7,8-Dihydroneopterin 3'-triphosphate + 3 H2O <=> 7,8-Dihydroneopterin + 3 Orthophosphate (R04620, EC 3.1.3.1). Catalysed by alkaline phosphatase: phoA (V529_09020); alkaline phosphatase D: phoD (V529_02560).
7. 7,8-Dihydroneopterin => 6-(Hydroxymethyl)-7,8-dihydropterin. 7,8-Dihydroneopterin <=> Glycolaldehyde + 6-(Hydroxymethyl)-7,8-dihydropterin (R03504, EC 4.1.2.25). Catalysed by 7,8-dihydroneopterin aldolase/epimerase/oxygenase: folB (V529_00800).
8. 6-(Hydroxymethyl)-7,8-dihydropterin => 6-Hydroxymethyl-7,8-dihydropterin diphosphate. ATP + 6-(Hydroxymethyl)-7,8-dihydropterin <=> AMP + 6-Hydroxymethyl-7,8-dihydropterin diphosphate (R03503, EC 2.7.6.3). Catalysed by 2-amino-4-hydroxy-6-hydroxymethyldihydropteridine diphosphokinase: folK (V529_00810).
9. From the product of step 7: 6-(Hydroxymethyl)-7,8-dihydropterin => Dihydropteroate. 6-(Hydroxymethyl)-7,8-dihydropterin + 4-Aminobenzoate <=> Dihydropteroate + H2O (R03066, EC 2.5.1.15). Catalysed by dihydropteroate synthase: sul (V529_00790).
10. From the product of step 8: 6-Hydroxymethyl-7,8-dihydropterin diphosphate => Dihydropteroate. 6-Hydroxymethyl-7,8-dihydropterin diphosphate + 4-Aminobenzoate <=> Diphosphate + Dihydropteroate (R03067, EC 2.5.1.15). Catalysed by dihydropteroate synthase: sul.
11. Dihydropteroate => Dihydrofolate. ATP + Dihydropteroate + L-Glutamate <=> ADP + Orthophosphate + Dihydrofolate (R02237, EC 6.3.2.12, 6.3.2.17). Catalysed by dihydrofolate synthase / folylpolyglutamate synthase: folC (V529_28000).
12. Dihydrofolate <=> Tetrahydrofolate. Tetrahydrofolate + NAD+ <=> Dihydrofolate + NADH + H+ (R00936, EC 1.5.1.3). Catalysed by dihydrofolate reductase: folA (V529_20030), dfrA (V529_22010). Alternatively: Tetrahydrofolate + NADP+ <=> Dihydrofolate + NADPH + H+ (R00939, EC 1.5.1.3). Catalysed by dihydrofolate reductase: folA, dfrA.

[Reaction sequence 2]
1. GTP => Formamidopyrimidine nucleoside triphosphate. Reaction R00428 (folE), as in step 1 of reaction sequence 1.
2. Formamidopyrimidine nucleoside triphosphate => 2,5-Diaminopyrimidine nucleoside triphosphate. Reaction R05046 (folE), as in step 2 of reaction sequence 1.
3. 2,5-Diaminopyrimidine nucleoside triphosphate => 2,5-Diamino-6-(5'-triphosphoryl-3',4'-trihydroxy-2'-oxopentyl)-amino-4-oxopyrimidine. Reaction R05048 (folE), as in step 3 of reaction sequence 1.
4. 2,5-Diamino-6-(5'-triphosphoryl-3',4'-trihydroxy-2'-oxopentyl)-amino-4-oxopyrimidine => 7,8-Dihydroneopterin 3'-triphosphate. Reaction R04639 (folE), as in step 4 of reaction sequence 1.
5. 7,8-Dihydroneopterin 3'-triphosphate => 6-Carboxy-5,6,7,8-tetrahydropterin. 7,8-Dihydroneopterin 3'-triphosphate + H2O <=> 6-Carboxy-5,6,7,8-tetrahydropterin + Acetaldehyde + Triphosphate (R09959, EC 4.1.2.50). Catalysed by 6-pyruvoyltetrahydropterin/6-carboxytetrahydropterin synthase: ykvK (V529_13050).
6. 6-Carboxy-5,6,7,8-tetrahydropterin => 7-Carboxy-7-carbaguanine. 6-Carboxy-5,6,7,8-tetrahydropterin <=> 7-Carboxy-7-carbaguanine + Ammonia (R10002, EC 4.3.99.3). Catalysed by 7-carboxy-7-deazaguanine synthase: ykvL (V529_13060).
7. 7-Carboxy-7-carbaguanine => 7-Cyano-7-carbaguanine. 2 ATP + Ammonia + 7-Carboxy-7-carbaguanine <=> 2 AMP + 2 Diphosphate + 7-Cyano-7-carbaguanine (R09978, EC 6.3.4.20). Catalysed by 7-cyano-7-deazaguanine synthase: ykvJ (V529_13040).
8. 7-Cyano-7-carbaguanine => 7-Aminomethyl-7-carbaguanine. 7-Aminomethyl-7-carbaguanine + 2 NADP+ <=> 7-Cyano-7-carbaguanine + 2 NADPH + 2 H+ (R07605, EC 1.7.1.13). Catalysed by 7-cyano-7-deazaguanine reductase: ykvM (V529_13070).

[Reaction sequence 3]
1. GTP => (8S)-3',8-Cyclo-7,8-dihydroguanosine 5'-triphosphate. GTP + S-Adenosyl-L-methionine + Reduced acceptor <=> (8S)-3',8-Cyclo-7,8-dihydroguanosine 5'-triphosphate + 5'-Deoxyadenosine + L-Methionine + Acceptor (R09394, EC 4.1.99.22). Catalysed by GTP 3',8-cyclase: moaA (V529_36540).
2. (8S)-3',8-Cyclo-7,8-dihydroguanosine 5'-triphosphate => Precursor Z. (8S)-3',8-Cyclo-7,8-dihydroguanosine 5'-triphosphate + H2O <=> Precursor Z + Diphosphate (R11372, EC 4.6.1.17). Catalysed by cyclic pyranopterin monophosphate synthase: moaC (V529_05640).
3. Precursor Z => Molybdopterin. Precursor Z + 2 Thiocarboxy-[sulfur-carrier protein] <=> Molybdopterin + 2 Sulfur-carrier protein (R09395, EC 2.8.1.12). Catalysed by molybdopterin synthase catalytic subunit: moaE (V529_13620).
4. Molybdopterin => Adenylated molybdopterin. ATP + Molybdopterin <=> Diphosphate + Adenylated molybdopterin (R09726, EC 2.7.7.75). Catalysed by molybdopterin adenylyltransferase: moaB (V529_29290).
5. Adenylated molybdopterin => Molybdoenzyme molybdenum cofactor. Adenylated molybdopterin + Molybdate <=> Molybdoenzyme molybdenum cofactor + AMP + H2O (R09735, EC 2.10.1.1). Catalysed by molybdopterin molybdotransferase: moeA (V529_13600).

[Further reactions]
GTP => 2,5-Diamino-6-(5-phospho-D-ribosylamino)pyrimidin-4(3H)-one. GTP + 4 H2O <=> Formate + 2,5-Diamino-6-(5-phospho-D-ribosylamino)pyrimidin-4(3H)-one + 2 Orthophosphate (R00425, EC 3.5.4.25). Catalysed by 3,4-dihydroxy 2-butanone 4-phosphate synthase / GTP cyclohydrolase II: ribA (V529_24100).
7,8-Dihydroneopterin 3'-triphosphate => 6-Pyruvoyltetrahydropterin. 7,8-Dihydroneopterin 3'-triphosphate <=> 6-Pyruvoyltetrahydropterin + Triphosphate (R04286, EC 4.2.3.12). Catalysed by 6-pyruvoyltetrahydropterin/6-carboxytetrahydropterin synthase: ykvK.
7,8-Dihydroneopterin => 7,8-Dihydroxanthopterin. 7,8-Dihydroneopterin + Oxygen <=> 7,8-Dihydroxanthopterin + Formate + Glycolaldehyde (R11037, EC 1.13.11.81). Catalysed by 7,8-dihydroneopterin aldolase/epimerase/oxygenase: folB.
7,8-Dihydroneopterin <=> 7,8-Dihydromonapterin (R11073, EC 5.1.99.8). Catalysed by 7,8-dihydroneopterin aldolase/epimerase/oxygenase: folB.
Dihydrofolate <=> Folate. Dihydrofolate + NAD+ <=> Folate + NADH + H+ (R02235, EC 1.5.1.3). Catalysed by dihydrofolate reductase: folA, dfrA.
Folate => Tetrahydrofolate. Tetrahydrofolate + 2 NAD+ <=> Folate + 2 NADH + 2 H+ (R00937, EC 1.5.1.3). Catalysed by dihydrofolate reductase: folA, dfrA.
Tetrahydrofolate <=> THF-L-glutamate. ATP + Tetrahydrofolate + L-Glutamate <=> ADP + Orthophosphate + THF-L-glutamate (R00942, EC 6.3.2.17). Catalysed by dihydrofolate synthase / folylpolyglutamate synthase: folC.
Folate => Tetrahydrofolate. Tetrahydrofolate + 2 NADP+ <=> Folate + 2 NADPH + 2 H+ (R00940, EC 1.5.1.3). Catalysed by dihydrofolate reductase: folA, dfrA.
Dihydrofolate <=> Folate. Dihydrofolate + NADP+ <=> Folate + NADPH + H+ (R02236, EC 1.5.1.3). Catalysed by dihydrofolate reductase: folA, dfrA.
7,8-Dihydrobiopterin => Tetrahydrobiopterin. Tetrahydrobiopterin + NADP+ <=> 7,8-Dihydrobiopterin + NADPH + H+ (R11765, EC 1.5.1.3). Catalysed by dihydrofolate reductase: folA, dfrA.
Molybdoenzyme molybdenum cofactor => Guanylyl molybdenum cofactor. Molybdoenzyme molybdenum cofactor + GTP <=> Guanylyl molybdenum cofactor + Diphosphate (R11581, EC 2.7.7.77). Catalysed by molybdenum cofactor guanylyltransferase: mobA (V529_13580).
Molybdoenzyme molybdenum cofactor => Cytidylyl molybdenum cofactor. Molybdoenzyme molybdenum cofactor + CTP <=> Cytidylyl molybdenum cofactor + Diphosphate (R11582, EC 2.7.7.76). Catalysed by molybdenum cofactor cytidylyltransferase: V529_39710.
4-Amino-4-deoxychorismate => 4-Aminobenzoate. 4-Amino-4-deoxychorismate <=> 4-Aminobenzoate + Pyruvate (R05553, EC 4.1.3.38). Catalysed by 4-amino-4-deoxychorismate lyase: pabC (V529_00780).
Chorismate => 4-Amino-4-deoxychorismate. Chorismate + 2 L-Glutamine + H2O <=> 4-Amino-4-deoxychorismate + 2 L-Glutamate + Ammonia (R12939, EC 2.6.1.123). Catalysed by 4-amino-4-deoxychorismate synthase (2-amino-4-deoxychorismate-forming) component II: pabA (V529_00770); 4-amino-4-deoxychorismate synthase (2-amino-4-deoxychorismate-forming) component I: pabB (V529_00760).
THF-polyglutamate <=> THF-polyglutamate. ATP + THF-polyglutamate(n) + L-Glutamate <=> ADP + Orthophosphate + THF-polyglutamate(n+1) (R04241, EC 6.3.2.17). Catalysed by dihydrofolate synthase / folylpolyglutamate synthase: folC.

Name of this pathway: Folate biosynthesis - Bacillus velezensis SQR9
KEGG pathway bamy00790
Class: Metabolism > Metabolism of cofactors and vitamins

[Modules complete in this genome]
Tetrahydrofolate biosynthesis, GTP => THF (M00126)
Molybdenum cofactor biosynthesis, GTP => molybdenum cofactor (M00880)
PreQ1 biosynthesis, GTP => 7-Aminomethyl-7-deazaguanine (M00988)
